One subsystem of AGORA2 Acinetobacter baumannii TCDC AB0715, a genome-scale metabolic model of Acinetobacter baumannii TCDC AB0715, version 2.01: 7 reactions and 11 genes.

- L-3-Cyanoalanine + L-glutamate + H+ <=> gamma-Glutamyl-beta-cyanoalanine + H2O in the cytosol. (5-Glutamyl)-peptide:amino-acid 5-glutamyltransferase (EC 2.3.2.2), encoded by Acinetobacter_baumannii_TCDC_AB0715__.RAST.CDS.926.
- L-3-Cyanoalanine + L-glutamate + 2 H+ => gamma-Glutamyl-3-aminopropiononitrile + CO2 + H2O in the cytosol. (5-Glutamyl)-peptide:amino-acid 5-glutamyltransferase (EC 2.3.2.2), encoded by Acinetobacter_baumannii_TCDC_AB0715__.RAST.CDS.926.
- L-cysteinylglycine + H2O => L-cysteine + Glycine in the cytosol. Alanyl Aminopeptidase (Cys-Gly) (EC 3.4.11.1, 3.4.11.2, 3.4.11.23, 3.4.13.-, 3.4.13.18), encoded by (Acinetobacter_baumannii_TCDC_AB0715__.RAST.CDS.2368 or Acinetobacter_baumannii_TCDC_AB0715__.RAST.CDS.2842) or Acinetobacter_baumannii_TCDC_AB0715__.RAST.CDS.306 or (Acinetobacter_baumannii_TCDC_AB0715__.RAST.CDS.2606 or Acinetobacter_baumannii_TCDC_AB0715__.RAST.CDS.2935) or Acinetobacter_baumannii_TCDC_AB0715__.RAST.CDS.2788.
- ATP + L-cysteine + L-glutamate => ADP + gamma-L-Glutamyl-L-cysteine + H+ + phosphate in the cytosol. Gamma-Glutamylcysteine Synthetase (EC 6.3.2.2), encoded by Acinetobacter_baumannii_TCDC_AB0715__.RAST.CDS.3932.
- ATP + gamma-L-Glutamyl-L-cysteine + Glycine => ADP + Reduced glutathione + H+ + phosphate in the cytosol. Glutathione Synthetase (EC 6.3.2.3), encoded by Acinetobacter_baumannii_TCDC_AB0715__.RAST.CDS.3901.
- 2 Reduced glutathione + Hydrogen peroxide => Oxidized glutathione + 2 H2O in the cytosol. Glutathione Peroxidase (EC 1.11.1.9), encoded by Acinetobacter_baumannii_TCDC_AB0715__.RAST.CDS.189 or Acinetobacter_baumannii_TCDC_AB0715__.RAST.CDS.1750.
- L-cysteinylglycine + L-glutamate => Reduced glutathione + H2O in the cytosol. Gamma-glutamyltransferase (EC 2.3.2.2), encoded by Acinetobacter_baumannii_TCDC_AB0715__.RAST.CDS.926.

Genes: Acinetobacter_baumannii_TCDC_AB0715__.RAST.CDS.926, Acinetobacter_baumannii_TCDC_AB0715__.RAST.CDS.2368, Acinetobacter_baumannii_TCDC_AB0715__.RAST.CDS.2842, Acinetobacter_baumannii_TCDC_AB0715__.RAST.CDS.306, Acinetobacter_baumannii_TCDC_AB0715__.RAST.CDS.2606, Acinetobacter_baumannii_TCDC_AB0715__.RAST.CDS.2935, Acinetobacter_baumannii_TCDC_AB0715__.RAST.CDS.2788, Acinetobacter_baumannii_TCDC_AB0715__.RAST.CDS.3932, Acinetobacter_baumannii_TCDC_AB0715__.RAST.CDS.189, Acinetobacter_baumannii_TCDC_AB0715__.RAST.CDS.1750, Acinetobacter_baumannii_TCDC_AB0715__.RAST.CDS.3901

Subsystem: Glutathione metabolism